One subsystem of Path2Models BMID000000141260, a genome-scale metabolic model of Methylocella silvestris (strain BL2 / DSM 15510 / NCIMB 13906): 5 reactions and 6 genes.
The model assigns no subsystems; reactions are grouped by the KEGG pathway of their KEGG reaction, so a group may be only a fragment of its pathway. Arrows are two-way because the pipeline did not curate directions.

reaction | equation | compartment | EC | gene rule | PMID
farnesyl-diphosphate:farnesyl-diphosphate farnesyltransferase | 2 Farnesyl diphosphate ⇌ diphosphate(3-) + presqualene diphosphate | intracellular | 2.5.1.-, 2.5.1.103, 2.5.1.21, 2.5.1.96 | MetaCyc_GCND_2105_MONOMER or MetaCyc_GCND_2902_MONOMER or MetaCyc_GCND_3292_MONOMER or MetaCyc_GCND_3293_MONOMER | -
presqualene-diphosphate diphosphate-lyase (reducing, squalene-forming) | H(+) + presqualene diphosphate + NADPH ⇌ diphosphate(3-) + squalene + NADP(+) | intracellular | 1.3.1.-, 1.3.1.96, 2.5.1.21 | MetaCyc_GCND_2105_MONOMER or MetaCyc_GCND_2902_MONOMER or MetaCyc_GCND_3292_MONOMER or MetaCyc_GCND_3293_MONOMER | -
squalene,NADPH:oxygen oxidoreductase (2,3-epoxidizing) | H(+) + squalene + dioxygen + NADPH ⇌ (S)-2,3-epoxysqualene + H2O + NADP(+) | intracellular | 1.14.13.132, 1.14.99.7 | - | -
squalene mutase (cyclizing) | squalene ⇌ hop-22(29)-ene | intracellular | 5.4.99.17 | Msil_3243 or MetaCyc_GCND_3295_MONOMER | -
squalene mutase (cyclizing) | H2O + squalene ⇌ hopan-22-ol | intracellular | 4.2.1.129, 5.4.99.17 | Msil_3243 | -

Subsystem: Sesquiterpenoid and triterpenoid biosynthesis